workspaceWorkingMsiModel25Aug (franciscozorrilla/Chalmers-iGEM2018), a genome-scale metabolic model of an organism or community that the file does not name: subsystems with one or two reactions

- m01596c + m02040c <=> m01421c. HMR_5407 (EC 4.2.1.1), no gene assigned.
Subsystem: Nitrogen metabolism

- m02039c + m02101c + m02555c + m02630c => m00004c + 2 m02040c + m02554c. Stearoyl Coenzyme A 9-Desaturase (EC 1.14.19.1), no gene assigned.
- m02039c + m02101c + m02555c + m02630c => m01237c + 2 m02040c + m02554c. Stearoyl Coenzyme A 9-Desaturase (EC 1.14.19.1), no gene assigned.
Subsystem: Fatty acid desaturation (odd-chain)

- m01597c + m02388c => m02348c + m02391c. HMR_2745 (EC 2.3.1.7), no gene assigned.
Subsystem: Carnitine shuttle (mitochondrial)

- m02552c + m02763c => m02039c + m02553c + m02760c. 3Beta-Hydroxy-Delta5-Steroid Dehydrogenase (EC 1.1.1.145), no gene assigned.
- m02760c => m02769c. Steroid Delta-Isomerase (EC 5.3.3.1), no gene assigned.
Subsystem: Glucocorticoid biosynthesis

- m02039c + m02040c + m02951c => m02000c + m02946c. Steryl-Sulfatase (EC 3.1.6.2), no gene assigned.
- m01371c + m01445c + m01597c => m01334c + m01514c + m02759c. HMR_1848 (EC 6.2.1.7), no gene assigned.
Subsystem: Bile acid recycling

- 2 m01371c + 2 m02040c => 2 m01285c + 2 m02751c. HMR_1853, no gene assigned.
Subsystem: Transport, extracellular

- m01655c + m02039c + m02555c => m01368c + m02554c. HMR_6396, no gene assigned.
Subsystem: Ascorbate and aldarate metabolism

- m01371c + m01599m + m02039c <=> m01598m + m03057c. HMR_8615 (EC 2.5.1.17), no gene assigned.
- m01371c + m01598m + m02039c <=> m01600m + m03057c. HMR_8616 (EC 2.5.1.17), no gene assigned.
Subsystem: Vitamin B12 metabolism

- m02041c + m02470c => m01831c + 2 m02040c. HMR_4201 (EC 1.11.1.6, 1.11.1.7), no gene assigned.
- m02470c + m02552c => m01831c + m02039c + m02553c. HMR_4202 (EC 1.1.1.244), no gene assigned.
Subsystem: Miscellaneous